One subsystem of C_beijerinckii_13821 (DriesClose/Validation-PaRMMoSaHN), a genome-scale metabolic model of an organism or community that the file does not name: 12 reactions and 5 genes.

- Phosphate + Thymidine <=> Thymine + deoxyribose-1-phosphate in the cytosol. thymidine:phosphate deoxy-alpha-D-ribosyltransferase (EC 2.4.2.2, 2.4.2.4), encoded by EGBHEG_00205. KEGG R01570; MetaNetX MNXR104887.
- Phosphate + Deoxyguanosine <=> Guanine + deoxyribose-1-phosphate in the cytosol. Deoxyguanosine:orthophosphate ribosyltransferase (EC 2.4.2.1), encoded by EGBHEG_00205 or EGBHEG_10585 or EGBHEG_10700 or EGBHEG_16100. KEGG R01969; MetaNetX MNXR103346.
- Phosphate + Deoxyuridine <=> Uracil + deoxyribose-1-phosphate in the cytosol. deoxyuridine:orthophosphate 2-deoxy-D-ribosyltransferase (EC 2.4.2.1), encoded by EGBHEG_00205 or EGBHEG_10585 or EGBHEG_10700 or EGBHEG_16100. KEGG R02484; MetaNetX MNXR97818.
- Phosphate + Uridine <=> Uracil + Ribose 1-phosphate in the cytosol. Uridine:phosphate alpha-D-ribosyltransferase (EC 2.4.2.3, 2.4.2.2), encoded by EGBHEG_00205 or EGBHEG_16080. KEGG R01876; MetaNetX MNXR103377.
- Phosphate + Cytidine <=> Ribose 1-phosphate + Cytosine in the cytosol. Cytidine:orthophosphate alpha-D-ribosyltransferase (EC 2.4.2.3, 2.4.2.2), encoded by EGBHEG_16080. KEGG R02296; MetaNetX MNXR103376.
- Phosphate + Deoxyinosine <=> HYXN + deoxyribose-1-phosphate in the cytosol. Deoxyinosine:orthophosphate ribosyltransferase (EC 2.4.2.1), encoded by EGBHEG_00205 or EGBHEG_10585 or EGBHEG_10700 or EGBHEG_16100. KEGG R02748; MetaNetX MNXR103348.
- deoxyribose-1-phosphate + 5-FU <=> Phosphate + Floxuridine in the cytosol. 5-fluorodeoxyuridine:phosphate deoxy-alpha-D-ribosyltransferase (EC 2.4.2.2, 2.4.2.4), encoded by EGBHEG_00205. KEGG R08230; MetaNetX MNXR111791.
- H2O + H+ + Cytidine => NH3 + Uridine in the cytosol. Cytidine aminohydrolase (EC 3.5.4.5, 3.5.4.14), no gene assigned. KEGG R01878; MetaNetX MNXR97039.
- Phosphate + N-D-Ribosylpyrimidine => H+ + Ribose 1-phosphate + Pyrimidine in the cytosol. Pyrimidine-nucleoside:orthophosphate alpha-D-ribosyltransferase (EC 2.4.2.3, 2.4.2.2), encoded by EGBHEG_16080. KEGG R02298; MetaNetX MNXR107431.
- H2O + H+ + Deoxycytidine => NH3 + Deoxyuridine in the cytosol. Deoxycytidine aminohydrolase (EC 3.5.4.5, 3.5.4.14), no gene assigned. KEGG R02485; MetaNetX MNXR97207.
- H2O + H+ + 5'-Deoxy-5-fluorocytidine => NH3 + Doxifluridine in the cytosol. 5'-deoxy-5-fluorocytidine aminohydrolase (EC 3.5.4.5, 3.5.4.14), no gene assigned. KEGG R08221; MetaNetX MNXR111785.
- Phosphate + Doxifluridine <=> 5-FU + 5-Deoxyribose-1-phosphate in the cytosol. 5'-deoxy-5-fluorouridine:phosphate deoxy-alpha-D-ribosyltransferase (EC 2.4.2.2, 2.4.2.4), encoded by EGBHEG_00205. KEGG R08222; MetaNetX MNXR111786.

Genes: EGBHEG_00205, EGBHEG_16080, EGBHEG_10585, EGBHEG_10700, EGBHEG_16100

Subsystem: pyrimidine deoxyribonucleosides degradation